Naphthalene degradation in Listeria monocytogenes serotype 4a (strain M7)
Subsystem of Path2Models BMID000000142325, a genome-scale metabolic model of Listeria monocytogenes serotype 4a (strain M7). It holds 2 reactions and 1 gene.
The model assigns no subsystems; reactions are grouped by the KEGG pathway of their KEGG reaction, so a group may be only a fragment of its pathway. Arrows are two-way because the pipeline did not curate directions.

1. 1-hydroxymethylnaphthalene:NAD+ oxidoreductase (MNXR16994_i), EC 1.1.1.1
   H(+) + NADH(2-) + 1-naphthaldehyde <-> (1-naphthyl)methanol + NAD(+)  (intracellular)
   Genes: LMM7_1726
   KEGG R06917

2. (2-naphthyl)methanol:NAD+ oxidoreductase (MNXR12173_i), EC 1.1.1.1, 1.1.1.90
   H(+) + NADH(2-) + 2-naphthaldehyde <-> (2-naphthyl)methanol + NAD(+)  (intracellular)
   Genes: LMM7_1726
   KEGG R06927